Glycerolipid metabolism in Cylindrospermum stagnale PCC 7417
Subsystem of Path2Models BMID000000142718, a genome-scale metabolic model of Cylindrospermum stagnale PCC 7417. It holds 11 reactions and 10 genes.
The model assigns no subsystems; reactions are grouped by the KEGG pathway of their KEGG reaction, so a group may be only a fragment of its pathway. Arrows are two-way because the pipeline did not curate directions.

reaction | equation | compartment | EC | gene rule | PMID
ATP:(R)-glycerate 3-phosphotransferase | H(+) + 3-phospho-D-glycerate + ADP <-> D-glycerate + ATP | intracellular | 2.7.1.31 | Cylst_3319 | -
UDP-6-sulfo-6-deoxyglucose sulfohydrolase | H2O + UDP-alpha-D-6-sulfoquinovose <-> UDP-D-glucose(2-) + HSO(3)(-) | intracellular | 3.13.1.1 | Cylst_3078 | -
UDPglucose:1,2-diacylglycerol 3-D-glucosyltransferase | H(+) + UDP + 3-D-Glucosyl-1,2-diacylglycerol <-> UDP-D-glucose(2-) + 1,2-diacyl-sn-glycerol | intracellular | 2.4.1.157 | Cylst_1993 or Cylst_2148 | -
ATP:1,2-diacylglycerol 3-phosphotransferase | H(+) + a 1,2-diacylglycerol-3-phosphate + ADP <-> ATP + 1,2-diacyl-sn-glycerol | intracellular | 2.7.1.107 | Cylst_2208 | -
1,2-diacyl-sn-glycerol 3-phosphate phosphohydrolase | 1,2-diacyl-sn-glycerol + phosphate <-> a 1,2-diacylglycerol-3-phosphate + H2O | intracellular | 3.1.3.4, 3.1.3.81 | Cylst_2208 | -
acyl-CoA:1-acyl-sn-glycerol-3-phosphate 2-O-acyltransferase | a 1,2-diacylglycerol-3-phosphate + CoA <-> 1-acyl-sn-glycerol 3-phosphate + acyl-CoA | intracellular | 2.3.1.51 | Cylst_5833 | -
acyl-CoA:sn-glycerol-3-phosphate 1-O-acyltransferase | CoA + 1-acyl-sn-glycerol 3-phosphate <-> acyl-CoA + sn-glycerol 3-phosphate(2-) | intracellular | 2.3.1.15 | Cylst_1419 or Cylst_5827 | -
ATP:glycerol 3-phosphotransferase | H(+) + sn-glycerol 3-phosphate(2-) + ADP <-> ATP + alditol | intracellular | 2.7.1.30 | Cylst_4048 | -
glycerol:NAD+ 2-oxidoreductase | H(+) + NADH(2-) + glycerone <-> NAD(+) + alditol | intracellular | 1.1.1.1, 1.1.1.14, 1.1.1.287, 1.1.1.6, 1.1.99.22 | Cylst_1022 | -
glycerol:NADP+ 2-oxidoreductase (glycerone-forming) | H(+) + glycerone + NADPH <-> NADP(+) + alditol | intracellular | 1.1.1.-, 1.1.1.156 | Cylst_1022 | -
sn-glycerol-3-phosphate phosphohydrolase | H2O + sn-glycerol 3-phosphate(2-) <-> alditol + phosphate | intracellular | 3.1.3.21 | Cylst_4048 | -